Transport in an organism or community that the file does not name
Subsystem of bin34.mdl (vicru93/Community-scale-metabolic-modelling-in-AD), a genome-scale metabolic model of an organism or community that the file does not name. It holds 30 reactions and 9 genes.
The model file names no subsystems; reactions are grouped by the subsystem or pathway that their identifiers have in BiGG, VMH, KEGG or MetaCyc, so a group may be only a fragment of its pathway.

1. Lead (Pb+2) ABC transporter
   H2O [cytosol] + ATP [cytosol] + Pb [cytosol] → ADP [cytosol] + Phosphate [cytosol] + H+ [cytosol] + Pb [extracellular space]
   Genes: bin34.fa_assembly.RAST.CDS.1123 and bin34.fa_assembly.RAST.CDS.744 and bin34.fa_assembly.RAST.CDS.1610 and bin34.fa_assembly.RAST.CDS.1122 and bin34.fa_assembly.RAST.CDS.851

2. oligopeptide-transporting ATPase, EC 3.6.3.23
   H2O [cytosol] + ATP [cytosol] + L-alanylglycine [extracellular space] → ADP [cytosol] + Phosphate [cytosol] + H+ [cytosol] + L-alanylglycine [cytosol]
   Genes: bin34.fa_assembly.RAST.CDS.2021_mRNA and bin34.fa_assembly.RAST.CDS.2021

3. Dipeptide transport via ABC system (ala-thr), EC 3.A.1.5.-
   H2O [cytosol] + ATP [cytosol] + ala-L-Thr-L [extracellular space] → ADP [cytosol] + Phosphate [cytosol] + H+ [cytosol] + ala-L-Thr-L [cytosol]
   Genes: bin34.fa_assembly.RAST.CDS.2021_mRNA and bin34.fa_assembly.RAST.CDS.2021

4. Dipeptide transport via ABC system (ala-glu), EC 3.A.1.5.-
   H2O [cytosol] + ATP [cytosol] + ala-L-glu-L [extracellular space] → ADP [cytosol] + Phosphate [cytosol] + H+ [cytosol] + ala-L-glu-L [cytosol]
   Genes: bin34.fa_assembly.RAST.CDS.2021_mRNA and bin34.fa_assembly.RAST.CDS.2021

5. Copper transport via ABC system
   H2O [cytosol] + ATP [cytosol] + Cu2+ [extracellular space] → ADP [cytosol] + Phosphate [cytosol] + Cu2+ [cytosol] + H+ [cytosol]
   Genes: bin34.fa_assembly.RAST.CDS.1123 and bin34.fa_assembly.RAST.CDS.744 and bin34.fa_assembly.RAST.CDS.1610 and bin34.fa_assembly.RAST.CDS.1122 and bin34.fa_assembly.RAST.CDS.851

6. oligopeptide-transporting ATPase, EC 3.6.3.23
   H2O [cytosol] + ATP [cytosol] + Gly-Met [extracellular space] → ADP [cytosol] + Phosphate [cytosol] + H+ [cytosol] + Gly-Met [cytosol]
   Genes: bin34.fa_assembly.RAST.CDS.2021_mRNA and bin34.fa_assembly.RAST.CDS.2021

7. oligopeptide-transporting ATPase, EC 3.6.3.23
   H2O [cytosol] + ATP [cytosol] + ala-L-asp-L [extracellular space] → ADP [cytosol] + Phosphate [cytosol] + H+ [cytosol] + ala-L-asp-L [cytosol]
   Genes: bin34.fa_assembly.RAST.CDS.2021_mRNA and bin34.fa_assembly.RAST.CDS.2021

8. Gly-Phe ABC transporters, EC 3.A.1.5.-
   H2O [cytosol] + ATP [cytosol] + Gly-Phe [extracellular space] → ADP [cytosol] + Phosphate [cytosol] + H+ [cytosol] + Gly-Phe [cytosol]
   Genes: bin34.fa_assembly.RAST.CDS.2021_mRNA and bin34.fa_assembly.RAST.CDS.2021

9. Gly-Cys ABC transporters, EC 3.A.1.5.-
   H2O [cytosol] + ATP [cytosol] + Gly-Cys [extracellular space] → ADP [cytosol] + Phosphate [cytosol] + H+ [cytosol] + Gly-Cys [cytosol]
   Genes: bin34.fa_assembly.RAST.CDS.2021_mRNA and bin34.fa_assembly.RAST.CDS.2021

10. oligopeptide-transporting ATPase, EC 3.6.3.23
   H2O [cytosol] + ATP [cytosol] + Gly-Gln [extracellular space] → ADP [cytosol] + Phosphate [cytosol] + H+ [cytosol] + Gly-Gln [cytosol]
   Genes: bin34.fa_assembly.RAST.CDS.2021_mRNA and bin34.fa_assembly.RAST.CDS.2021

11. Gly-Try ABC transporters, EC 3.A.1.5.-
   H2O [cytosol] + ATP [cytosol] + Gly-Tyr [extracellular space] → ADP [cytosol] + Phosphate [cytosol] + H+ [cytosol] + Gly-Tyr [cytosol]
   Genes: bin34.fa_assembly.RAST.CDS.2021_mRNA and bin34.fa_assembly.RAST.CDS.2021

12. oligopeptide-transporting ATPase, EC 3.6.3.23
   H2O [cytosol] + ATP [cytosol] + Ala-Leu [extracellular space] → ADP [cytosol] + Phosphate [cytosol] + H+ [cytosol] + Ala-Leu [cytosol]
   Genes: bin34.fa_assembly.RAST.CDS.2021_mRNA and bin34.fa_assembly.RAST.CDS.2021

13. oligopeptide-transporting ATPase, EC 3.6.3.23
   H2O [cytosol] + ATP [cytosol] + gly-asp-L [extracellular space] → ADP [cytosol] + Phosphate [cytosol] + H+ [cytosol] + gly-asp-L [cytosol]
   Genes: bin34.fa_assembly.RAST.CDS.2021_mRNA and bin34.fa_assembly.RAST.CDS.2021

14. Dipeptide transport via ABC system (gly-pro-L), EC 3.A.1.5.-
   H2O [cytosol] + ATP [cytosol] + gly-pro-L [extracellular space] → ADP [cytosol] + Phosphate [cytosol] + H+ [cytosol] + gly-pro-L [cytosol]
   Genes: bin34.fa_assembly.RAST.CDS.2021_mRNA and bin34.fa_assembly.RAST.CDS.2021

15. Gly-Leu ABC transporters, EC 3.A.1.5.-
   H2O [cytosol] + ATP [cytosol] + Gly-Leu [extracellular space] → ADP [cytosol] + Phosphate [cytosol] + H+ [cytosol] + Gly-Leu [cytosol]
   Genes: bin34.fa_assembly.RAST.CDS.2021_mRNA and bin34.fa_assembly.RAST.CDS.2021

16. Biotin ABC transporter
   H2O [cytosol] + ATP [cytosol] + BIOT [extracellular space] → ADP [cytosol] + Phosphate [cytosol] + H+ [cytosol] + BIOT [cytosol]
   Genes: bin34.fa_assembly.RAST.CDS.1729_mRNA and bin34.fa_assembly.RAST.CDS.1729

17. Dipeptide transport via ABC system (gly-glu)
   H2O [cytosol] + ATP [cytosol] + gly-glu-L [extracellular space] → ADP [cytosol] + Phosphate [cytosol] + H+ [cytosol] + gly-glu-L [cytosol]
   Genes: bin34.fa_assembly.RAST.CDS.2021_mRNA and bin34.fa_assembly.RAST.CDS.2021

18. oligopeptide-transporting ATPase, EC 3.6.3.23
   H2O [cytosol] + ATP [cytosol] + Ala-Gln [extracellular space] → ADP [cytosol] + Phosphate [cytosol] + H+ [cytosol] + Ala-Gln [cytosol]
   Genes: bin34.fa_assembly.RAST.CDS.2021_mRNA and bin34.fa_assembly.RAST.CDS.2021

19. Dipeptide transport via ABC system (met-ala), EC 3.A.1.5.-
   H2O [cytosol] + ATP [cytosol] + met-L-ala-L [extracellular space] → ADP [cytosol] + Phosphate [cytosol] + H+ [cytosol] + met-L-ala-L [cytosol]
   Genes: bin34.fa_assembly.RAST.CDS.2021_mRNA and bin34.fa_assembly.RAST.CDS.2021

20. Dipeptide transport via ABC system (gly-asn), EC 3.A.1.5.-
   H2O [cytosol] + ATP [cytosol] + gly-asn-L [extracellular space] → ADP [cytosol] + Phosphate [cytosol] + H+ [cytosol] + gly-asn-L [cytosol]
   Genes: bin34.fa_assembly.RAST.CDS.2021_mRNA and bin34.fa_assembly.RAST.CDS.2021

21. oligopeptide-transporting ATPase, EC 3.6.3.23
   H2O [cytosol] + ATP [cytosol] + Ala-His [extracellular space] → ADP [cytosol] + Phosphate [cytosol] + H+ [cytosol] + Ala-His [cytosol]
   Genes: bin34.fa_assembly.RAST.CDS.2021_mRNA and bin34.fa_assembly.RAST.CDS.2021

22. Tetrathionate transport in via proton symport
   H+ [extracellular space] + Tetrathionate [extracellular space] ⇌ H+ [cytosol] + Tetrathionate [cytosol]

23. Methane Transport
   Methane [extracellular space] ⇌ Methane [cytosol]

24. formate transport in via proton symport
   Formate [extracellular space] + H+ [extracellular space] ⇌ Formate [cytosol] + H+ [cytosol]

25. ATP phosphohydrolase (ferric-ion-transporting), EC 3.6.3.30
   H2O [cytosol] + ATP [cytosol] + fe3 [extracellular space] → ADP [cytosol] + Phosphate [cytosol] + H+ [cytosol] + fe3 [cytosol]

26. D-lactate transport via proton symport (periplasm)
   H+ [extracellular space] + D-Lactate [extracellular space] ⇌ H+ [cytosol] + D-Lactate [cytosol]

27. Glutathione transport via proton symport
   GSH [extracellular space] + H+ [extracellular space] → GSH [cytosol] + H+ [cytosol]

28. chorismate transport in/out via proton symport
   H+ [extracellular space] + Chorismate [extracellular space] → H+ [cytosol] + Chorismate [cytosol]

29. folate transport via proton simport
   H+ [extracellular space] + Folate [extracellular space] → H+ [cytosol] + Folate [cytosol]

30. GMP transport via proton symport
   H+ [extracellular space] + GMP [extracellular space] → H+ [cytosol] + GMP [cytosol]